A KEGG organism pathway
Organism: Thalassolituus oleivorans R6-15 (Prokaryotes > Bacteria > other Gammaproteobacteria > Thalassolituus)
Genes are placed on KEGG's reference pathway by orthology. The organism may not use every step.

[Reaction sequence 1]
1) UDP-glucose => UDP-glucuronate. UDP-glucose + H2O + 2 NAD+ <=> UDP-glucuronate + 2 NADH + 2 H+ (R00286, EC 1.1.1.22). Catalysed by UDPglucose 6-dehydrogenase: R615_04990, R615_08800.
2) UDP-glucuronate <=> UDP-D-galacturonate (R01385, EC 5.1.3.6). Catalysed by UDP-glucuronate 4-epimerase: R615_08115.

[Further reactions]
  D-Glucuronolactone <=> D-Glucarate. D-Glucuronolactone + NAD+ + 2 H2O <=> D-Glucarate + NADH + H+ (R02957, EC 1.2.1.3). Catalysed by aldehyde dehydrogenase (NAD+): R615_10400.
  2,5-Dioxopentanoate <=> 2-Oxoglutarate. 2,5-Dioxopentanoate + NADP+ + H2O <=> 2-Oxoglutarate + NADPH + H+ (R00264, EC 1.2.1.3). Catalysed by aldehyde dehydrogenase (NAD+): R615_10400.

The pathway described above: Ascorbate and aldarate metabolism - Thalassolituus oleivorans R6-15
KEGG pathway tor00053
Class: Metabolism > Carbohydrate metabolism

[Modules complete in this genome]
  UDP-GlcA/GalA biosynthesis, UDP-Glc => UDP-GlcA => UDP-GalA (M00999)
